A KEGG organism pathway
Organism: Dissulfurimicrobium hydrothermale (Prokaryotes > Bacteria > Deltaproteobacteria > Dissulfurimicrobium)
Genes are placed on KEGG's reference pathway by orthology. The organism may not use every step.

[Reaction sequence 1]
(1) D-Fructose 6-phosphate => D-Glucosamine 6-phosphate. L-Glutamine + D-Fructose 6-phosphate <=> L-Glutamate + D-Glucosamine 6-phosphate (R00768, EC 2.6.1.16). Catalysed by glutamine---fructose-6-phosphate transaminase (isomerizing): glmS (LGS26_02150).
(2) D-Glucosamine 6-phosphate => alpha-D-Glucosamine 1-phosphate. alpha-D-Glucosamine 1-phosphate <=> D-Glucosamine 6-phosphate (R02060, EC 5.4.2.10). Catalysed by phosphoglucosamine mutase: glmM (LGS26_05195).
(3) alpha-D-Glucosamine 1-phosphate => N-Acetyl-alpha-D-glucosamine 1-phosphate. Acetyl-CoA + alpha-D-Glucosamine 1-phosphate <=> CoA + N-Acetyl-alpha-D-glucosamine 1-phosphate (R05332, EC 2.3.1.157). Catalysed by bifunctional UDP-N-acetylglucosamine pyrophosphorylase / glucosamine-1-phosphate N-acetyltransferase: LGS26_00645, LGS26_01460.
(4) N-Acetyl-alpha-D-glucosamine 1-phosphate => UDP-N-acetyl-alpha-D-glucosamine. UTP + N-Acetyl-alpha-D-glucosamine 1-phosphate <=> Diphosphate + UDP-N-acetyl-alpha-D-glucosamine (R00416, EC 2.7.7.23). Catalysed by bifunctional UDP-N-acetylglucosamine pyrophosphorylase / glucosamine-1-phosphate N-acetyltransferase: LGS26_00645, LGS26_01460.
(5) UDP-N-acetyl-alpha-D-glucosamine => UDP-N-acetyl-3-(1-carboxyvinyl)-D-glucosamine. Phosphoenolpyruvate + UDP-N-acetyl-alpha-D-glucosamine <=> UDP-N-acetyl-3-(1-carboxyvinyl)-D-glucosamine + Orthophosphate (R00660, EC 2.5.1.7). Catalysed by UDP-N-acetylglucosamine 1-carboxyvinyltransferase: murA (LGS26_00735).
(6) UDP-N-acetyl-3-(1-carboxyvinyl)-D-glucosamine => UDP-N-acetylmuramate. UDP-N-acetylmuramate + NAD+ <=> UDP-N-acetyl-3-(1-carboxyvinyl)-D-glucosamine + NADH + H+ (R03191, EC 1.3.1.98). Catalysed by UDP-N-acetylmuramate dehydrogenase: murB (LGS26_05175). Alternatively: UDP-N-acetylmuramate + NADP+ <=> UDP-N-acetyl-3-(1-carboxyvinyl)-D-glucosamine + NADPH + H+ (R03192, EC 1.3.1.98). Catalysed by UDP-N-acetylmuramate dehydrogenase: murB.

[Reaction sequence 2]
(1) Sedoheptulose 7-phosphate <=> D-glycero-beta-D-manno-Heptose 7-phosphate (R05645, EC 5.3.1.28). Catalysed by D-sedoheptulose 7-phosphate isomerase: LGS26_08455.
(2) D-glycero-beta-D-manno-Heptose 7-phosphate => D-glycero-beta-D-manno-Heptose 1,7-bisphosphate. ATP + D-glycero-beta-D-manno-Heptose 7-phosphate <=> ADP + D-glycero-beta-D-manno-Heptose 1,7-bisphosphate (R05646, EC 2.7.1.167). Catalysed by D-glycero-beta-D-manno-heptose-7-phosphate kinase: rfaE1 (LGS26_02410).
(3) D-glycero-beta-D-manno-Heptose 1,7-bisphosphate => D-glycero-beta-D-manno-Heptose 1-phosphate. D-glycero-beta-D-manno-Heptose 1,7-bisphosphate + H2O <=> D-glycero-beta-D-manno-Heptose 1-phosphate + Orthophosphate (R05647, EC 3.1.3.82). Catalysed by D-glycero-D-manno-heptose 1,7-bisphosphate phosphatase: gmhB (LGS26_02425).
(4) D-glycero-beta-D-manno-Heptose 1-phosphate => ADP-D-glycero-beta-D-manno-heptose. ATP + D-glycero-beta-D-manno-Heptose 1-phosphate <=> Diphosphate + ADP-D-glycero-beta-D-manno-heptose (R05644, EC 2.7.7.70). Catalysed by D-glycero-beta-D-manno-heptose 1-phosphate adenylyltransferase: rfaE2 (LGS26_08325).
(5) ADP-D-glycero-beta-D-manno-heptose <=> ADP-L-glycero-beta-D-manno-heptose (R05176, EC 5.1.3.20). Catalysed by ADP-L-glycero-D-manno-heptose 6-epimerase: rfaD (LGS26_02385).

[Reaction sequence 3]
(1) D-Ribulose 5-phosphate => D-Arabinose 5-phosphate. D-Arabinose 5-phosphate <=> D-Ribulose 5-phosphate (R01530, EC 5.3.1.13). Catalysed by arabinose-5-phosphate isomerase: LGS26_02440.
(2) D-Arabinose 5-phosphate => 3-Deoxy-D-manno-octulosonate 8-phosphate. 3-Deoxy-D-manno-octulosonate 8-phosphate + Orthophosphate <=> Phosphoenolpyruvate + D-Arabinose 5-phosphate + H2O (R03254, EC 2.5.1.55). Catalysed by 2-dehydro-3-deoxyphosphooctonate aldolase (KDO 8-P synthase): kdsA (LGS26_08575).
(3) 3-Deoxy-D-manno-octulosonate 8-phosphate => 3-Deoxy-D-manno-octulosonate. 3-Deoxy-D-manno-octulosonate 8-phosphate + H2O <=> 3-Deoxy-D-manno-octulosonate + Orthophosphate (R03350, EC 3.1.3.45). Catalysed by 3-deoxy-D-manno-octulosonate 8-phosphate phosphatase (KDO 8-P phosphatase): LGS26_08570.
(4) 3-Deoxy-D-manno-octulosonate => CMP-3-deoxy-D-manno-octulosonate. CTP + 3-Deoxy-D-manno-octulosonate <=> Diphosphate + CMP-3-deoxy-D-manno-octulosonate (R03351, EC 2.7.7.38). Catalysed by 3-deoxy-manno-octulosonate cytidylyltransferase (CMP-KDO synthetase): kdsB (LGS26_09600).

[Reaction sequence 4]
(1) D-Glucose 1-phosphate => dTDP-glucose. dTTP + D-Glucose 1-phosphate <=> Diphosphate + dTDP-glucose (R02328, EC 2.7.7.24). Catalysed by glucose-1-phosphate thymidylyltransferase: rfbA (LGS26_02320).
(2) dTDP-glucose => dTDP-4-oxo-6-deoxy-D-glucose. dTDP-glucose <=> dTDP-4-oxo-6-deoxy-D-glucose + H2O (R06513, EC 4.2.1.46). Catalysed by dTDP-glucose 4,6-dehydratase: rfbB (LGS26_02325).
(3) dTDP-4-oxo-6-deoxy-D-glucose <=> dTDP-4-dehydro-beta-L-rhamnose (R06514, EC 5.1.3.13). Catalysed by dTDP-4-dehydrorhamnose 3,5-epimerase: rfbC (LGS26_04605).
(4) dTDP-4-dehydro-beta-L-rhamnose => dTDP-L-rhamnose. dTDP-L-rhamnose + NADP+ <=> dTDP-4-dehydro-beta-L-rhamnose + NADPH + H+ (R02777, EC 1.1.1.133). Catalysed by dTDP-4-dehydrorhamnose reductase: rfbD (LGS26_04600).

[Reaction sequence 5]
(1) alpha-D-Glucose => alpha-D-Glucose 6-phosphate. ATP + alpha-D-Glucose <=> ADP + alpha-D-Glucose 6-phosphate (R01786, EC 2.7.1.2). Catalysed by glucokinase: glk (LGS26_07460).
(2) alpha-D-Glucose 6-phosphate => D-Glucose 1-phosphate. D-Glucose 1-phosphate <=> alpha-D-Glucose 6-phosphate (R00959, EC 5.4.2.2). Catalysed by phosphoglucomutase: LGS26_06395; phosphomannomutase / phosphoglucomutase: LGS26_00895.
(3) D-Glucose 1-phosphate => UDP-glucose. UTP + D-Glucose 1-phosphate <=> Diphosphate + UDP-glucose (R00289, EC 2.7.7.9). Catalysed by UTP--glucose-1-phosphate uridylyltransferase: galU (LGS26_07180).

[Reaction sequence 6]
(1) D-Fructose 6-phosphate <=> D-Mannose 6-phosphate. D-Mannose 6-phosphate <=> D-Fructose 6-phosphate (R00772, EC 5.3.1.8). Catalysed by mannose-1-phosphate guanylyltransferase / mannose-6-phosphate isomerase: LGS26_05550.
(2) D-Mannose 6-phosphate <=> D-Mannose 1-phosphate (R01818, EC 5.4.2.8). Catalysed by phosphomannomutase / phosphoglucomutase: LGS26_00895.
(3) D-Mannose 1-phosphate => GDP-mannose. GTP + D-Mannose 1-phosphate <=> Diphosphate + GDP-mannose (R00885, EC 2.7.7.13). Catalysed by mannose-1-phosphate guanylyltransferase: LGS26_05740; mannose-1-phosphate guanylyltransferase: LGS26_04540; mannose-1-phosphate guanylyltransferase / mannose-6-phosphate isomerase: LGS26_05550.

[Reaction sequence 7]
(1) UDP-glucose => UDP-glucuronate. UDP-glucose + H2O + 2 NAD+ <=> UDP-glucuronate + 2 NADH + 2 H+ (R00286, EC 1.1.1.22). Catalysed by UDPglucose 6-dehydrogenase: LGS26_02160.
(2) UDP-glucuronate <=> UDP-D-galacturonate (R01385, EC 5.1.3.6). Catalysed by UDP-glucuronate 4-epimerase: LGS26_02155.

[Reaction sequence 8 (genes listed for only part of it)]
(1) Sedoheptulose 7-phosphate <=> D-glycero-alpha-D-manno-Heptose 7-phosphate (R09769, EC 5.3.1.28). Catalysed by D-sedoheptulose 7-phosphate isomerase: LGS26_08455.
(2) D-glycero-alpha-D-manno-Heptose 7-phosphate => D-glycero-alpha-D-manno-Heptose 1,7-bisphosphate. Reaction R09770. No gene is listed for this step.
(3) D-glycero-alpha-D-manno-Heptose 1,7-bisphosphate => D-glycero-alpha-D-manno-Heptose 1-phosphate. D-glycero-alpha-D-manno-Heptose 1,7-bisphosphate + H2O <=> D-glycero-alpha-D-manno-Heptose 1-phosphate + Orthophosphate (R09771, EC 3.1.3.83). Catalysed by D-glycero-D-manno-heptose 1,7-bisphosphate phosphatase: gmhB.
(4) D-glycero-alpha-D-manno-Heptose 1-phosphate => GDP-D-glycero-alpha-D-manno-heptose. Reaction R09772. No gene is listed for this step.

[Further reactions]
UDP-N-acetyl-alpha-D-glucosamine => UDP-2-acetamido-2,6-dideoxy-beta-L-arabino-hexos-4-ulose. UDP-N-acetyl-alpha-D-glucosamine <=> UDP-2-acetamido-2,6-dideoxy-beta-L-arabino-hexos-4-ulose + H2O (R09697, EC 4.2.1.115). Catalysed by UDP-N-acetylglucosamine 4,6-dehydratase: pseB (LGS26_05275).
Pseudaminic acid => CMP-pseudaminic acid. Pseudaminic acid + CTP <=> CMP-pseudaminic acid + Diphosphate (R09843, EC 2.7.7.81). Catalysed by pseudaminic acid cytidylyltransferase: pseF (LGS26_05265).
UDP-2-acetamido-2-deoxy-alpha-D-ribo-hex-3-uluronate => UDP-2-acetamido-3-amino-2,3-dideoxy-alpha-D-glucuronate. UDP-2-acetamido-2-deoxy-alpha-D-ribo-hex-3-uluronate + L-Glutamate <=> UDP-2-acetamido-3-amino-2,3-dideoxy-alpha-D-glucuronate + 2-Oxoglutarate (R10141, EC 2.6.1.98). Catalysed by UDP-2-acetamido-2-deoxy-ribo-hexuluronate aminotransferase: LGS26_08940.
GDP-mannose => GDP-4-dehydro-6-deoxy-D-mannose. GDP-mannose <=> GDP-4-dehydro-6-deoxy-D-mannose + H2O (R00888, EC 4.2.1.47). Catalysed by GDPmannose 4,6-dehydratase: gmd (LGS26_00740).
N-Acetylmuramate => N-Acetylmuramic acid alpha-1-phosphate. N-Acetylmuramate + ATP <=> N-Acetylmuramic acid alpha-1-phosphate + ADP (R11024, EC 2.7.1.221). Catalysed by N-acetylmuramate 1-kinase: LGS26_08595.
alpha-D-Galactose 1-phosphate => UDP-alpha-D-galactose. UDP-glucose + alpha-D-Galactose 1-phosphate <=> D-Glucose 1-phosphate + UDP-alpha-D-galactose (R00955, EC 2.7.7.12). Catalysed by UDPglucose--hexose-1-phosphate uridylyltransferase: galT (LGS26_04435).
D-Glucose 1-phosphate => ADP-glucose. ATP + D-Glucose 1-phosphate <=> Diphosphate + ADP-glucose (R00948, EC 2.7.7.27). Catalysed by glucose-1-phosphate adenylyltransferase: LGS26_00555, LGS26_08415.
alpha-D-Glucose 6-phosphate <=> D-Fructose 6-phosphate (R13199, EC 5.3.1.9). Catalysed by glucose-6-phosphate isomerase: LGS26_05870.
N-Acetyl-D-glucosamine => N-Acetyl-alpha-D-glucosamine 1-phosphate. N-Acetyl-D-glucosamine + ATP <=> N-Acetyl-alpha-D-glucosamine 1-phosphate + ADP (R08968, EC 2.7.1.162, 2.7.1.-). Catalysed by N-acetylmuramate 1-kinase: LGS26_08595.

The pathway described above: Biosynthesis of nucleotide sugars - Dissulfurimicrobium hydrothermale
KEGG pathway dhr01250
Class: Pathway map

[Modules complete in this genome]
CMP-KDO biosynthesis, ribulose-5P => CMP-KDO (M00063)
ADP-LDmanHep biosynthesis, sedoheptulose-7P => ADP-LDmanHep (M00064)
UDP-Glc biosynthesis, Glc => UDP-Glc (M00549)
dTDP-L-Rha biosynthesis, Glc-1P => dTDP-L-Rha (M00793)
UDP-GlcNAc biosynthesis, prokaryotes, Fru-6P => UDP-GlcNAc (M00909)
UDP-MurNAc biosynthesis, Fru-6P => UDP-MurNAc (M00995)
UDP-GlcA/GalA biosynthesis, UDP-Glc => UDP-GlcA => UDP-GalA (M00999)
GDP-Man biosynthesis, Fru-6P => GDP-Man (M01000)
